One subsystem of 570508.6 (emmamglass/Bacterial_Pathogens_GENRE_Database), a genome-scale metabolic model of Helicobacter pylori P12: 14 reactions and 14 genes.
The model file names no subsystems; reactions are grouped by the subsystem or pathway that their identifiers have in BiGG, VMH, KEGG or MetaCyc, so a group may be only a fragment of its pathway.
Gene identifiers with a prefix, such as hpp:HPP12_0751, appear to be sequence matches in KEGG and can belong to other species.

1. 5-phosphoribose pyrophosphorylase, EC 2.7.6.1
   ribose-5-phosphate + ATP ⇌ AMP + H+ + PRPP  (cytosol)
   Genes: hpp:HPP12_0751

2. 6-phosphoglucose dehydrogenase, EC 1.1.1.49
   NADP + beta-D-Glucose 6-phosphate ⇌ NADPH + H+ + 6-phospho-D-glucono-1-5-lactone  (cytosol)
   Genes: hpp:HPP12_1066

3. 6-Phosphogluconolactonase, EC 3.1.1.31
   6-phospho-D-glucono-1-5-lactone + H2O ⇌ 6-Phospho-D-gluconate + H+  (cytosol)
   Genes: hpp:HPP12_1067

4. 6-Phospho-D-gluconate hydro-lyase(2-dehydro-3-deoxy-6-phospho-D-gluconate-forming), EC 4.2.1.12
   6-Phospho-D-gluconate → 2-Dehydro-3-deoxy-D-galactonate 6-phosphate + H2O  (cytosol)
   Genes: hpp:HPP12_1065

5. Phosphogluconate Dehydrogenase (Decarboxylating), EC 1.1.1.351, 1.1.1.44
   NADP + 6-Phospho-D-gluconate ⇌ D-Ribulose5-phosphate + NADPH + CO2  (cytosol)
   Genes: snu:SPNA45_01674

6. Erythrose-4-Phosphate Epimerase, EC 5.1.3.1
   D-Ribulose5-phosphate ⇌ D-Xylulose5-phosphate  (cytosol)
   Genes: hpp:HPP12_1526

7. Transketolase, EC 2.2.1.1
   D-Xylulose5-phosphate + alpha-D-Ribose 5-phosphate ⇌ Sedoheptulose7-phosphate + Glyceraldehyde3-phosphate  (cytosol)
   Genes: hpp:HPP12_0356

8. 2-Deoxy-D-Ribose-5-Phosphate Acetaldehyde-Lyase (D-Glyceraldehyde-3-Phosphate-Forming), EC 4.1.2.4
   deoxyribose-5-phosphate ⇌ Acetaldehyde + Glyceraldehyde3-phosphate  (cytosol)
   Genes: tid:Thein_0176

9. D-Fructose 6-phosphate:D-glyceraldehyde-3-phosphate glycolaldehyde transferase, EC 2.2.1.1
   D-Xylulose5-phosphate + D-Erythrose4-phosphate ⇌ Glyceraldehyde3-phosphate + 6-O-phosphonato-beta-D-fructofuranose  (cytosol)
   Genes: hpp:HPP12_0356

10. 2-Dehydro-3-Deoxy-D-Gluconate-6-Phosphate D-Glyceraldehyde-3-Phosphate-Lyase, EC 4.1.2.-, 4.1.2.14
   2-Keto-3-deoxy-6-phosphogluconate ⇌ Pyruvate + Glyceraldehyde3-phosphate  (cytosol)
   Genes: hpp:HPP12_1064

11. Transaldolase, EC 2.2.1.2
   Glyceraldehyde3-phosphate + Sedoheptulose7-phosphate ⇌ D-fructose-6-phosphate + D-Erythrose4-phosphate  (cytosol)
   Genes: hpp:HPP12_1473

12. 5-phosphoribose isomerase, EC 5.3.1.6
   ribose-5-phosphate ⇌ D-Ribulose5-phosphate  (cytosol)
   Genes: hpp:HPP12_0580

13. Phosphoglucomutase, EC 5.4.2.2, 5.4.2.7
   Ribose 1-phosphate ⇌ alpha-D-Ribose 5-phosphate  (cytosol)
   Genes: hpp:HPP12_1144 or hpp:HPP12_1241 or stur:STURON_00823

14. 2-Deoxy-D-ribose 1-phosphate 1,5-phosphomutase, EC 5.4.2.7
   deoxyribose-1-phosphate ⇌ deoxyribose-5-phosphate  (cytosol)
   Genes: hpp:HPP12_1144

Subsystem: Pentose phosphate pathway